Burkholderia.gladioli_9_model (LanCong07/maize): Pentose phosphate pathway
Organism: Burkholderia gladioli
7 reactions.
The model file names no subsystems; reactions are grouped by the subsystem or pathway that their identifiers have in BiGG, VMH, KEGG or MetaCyc, so a group may be only a fragment of its pathway.

- 2-Dehydro-3-deoxy-D-gluconate 6-phosphate -> Glyceraldehyde 3-phosphate + Pyruvate in the cytosol. 2-dehydro-3-deoxy-phosphogluconate aldolase (EC 4.1.2.14, 4.1.2.55), no gene assigned. Rhea 17089, 17090; KEGG R05605; MetaNetX MNXR97897.
- Glyceraldehyde 3-phosphate + Sedoheptulose 7-phosphate <-> D-Erythrose 4-phosphate + D-Fructose 6-phosphate in the cytosol. Transaldolase (EC 2.2.1.2), no gene assigned. Rhea 17053, 17054; KEGG R01827; MetaNetX MNXR104715.
- D-Erythrose 4-phosphate + D-Xylulose 5-phosphate <-> D-Fructose 6-phosphate + Glyceraldehyde 3-phosphate in the cytosol. Transketolase (EC 2.2.1.1), no gene assigned. Rhea 27626, 27627; KEGG R01830; MetaNetX MNXR104869.
- Alpha-D-Ribose 5-phosphate + D-Xylulose 5-phosphate <-> Glyceraldehyde 3-phosphate + Sedoheptulose 7-phosphate in the cytosol. Transketolase (EC 2.2.1.1), no gene assigned. MetaNetX MNXR104868.
- Alpha-D-Ribose 5-phosphate <-> D-Ribulose 5-phosphate in the cytosol. Ribose-5-phosphate isomerase (EC 5.3.1.6), no gene assigned. MetaNetX MNXR104084.
- D-Ribulose 5-phosphate <-> D-Xylulose 5-phosphate in the cytosol. Ribulose 5-phosphate 3-epimerase (EC 5.1.3.1), no gene assigned. Rhea 13677, 13678; KEGG R01529; MetaNetX MNXR104083.
- Phosphate + D-Xylulose 5-phosphate -> Acetyl phosphate + Glyceraldehyde 3-phosphate + H2O in the cytosol. Phosphoketolase (xylulose-5-phosphate utilizing), no gene assigned.